Organism: Grimontia hollisae
Category: Metabolite Pathway / Metabolic
Propagated by homology from SMP0653518

Summary
The metabolism of 1-Acyl-sn-glycero-3-phosphoethanolamine compounds represents a tightly coordinated sequence of biosynthetic and degradative processes that connect lipid metabolism with central carbon pathways such as glycolysis. The pathway typically begins with the formation of glycerol 3-phosphate, generated through the NADPH-dependent reduction of dihydroxyacetone phosphate (DHAP) by glycerol-3-phosphate dehydrogenase, linking the lipid pathway to glycolytic intermediates. This glycerol 3-phosphate then serves as a foundational scaffold for phospholipid biosynthesis. In the first acylation step, glycerol-3-phosphate acyltransferase transfers an acyl group from a corresponding acyl-CoA (such as lauroyl-, myristoyl-, or palmitoyl-CoA) to the sn-1 position, producing a lysophosphatidic acid (LysoPA) species. A second acyl chain, typically unsaturated, is added at the sn-2 position by 1-acylglycerol-3-phosphate O-acyltransferase, forming a fully acylated phosphatidic acid (PA). This PA is then activated by CDP-diglyceride synthetase using cytidine triphosphate (CTP) to yield CDP-diacylglycerol (CDP-DG), a key intermediate in the biosynthesis of phospholipids. Through the action of phosphatidylserine synthase, L-serine is incorporated to form phosphatidylserine (PS), which is subsequently decarboxylated by phosphatidylserine decarboxylase to produce phosphatidylethanolamine (PE). This PE can then undergo N-acylation of its ethanolamine headgroup, catalyzed by phospholipase A1, which transfers an additional acyl group (often saturated) from an acyl-CoA to form 1-Acyl-sn-glycero-3-phosphoethanolamine (N-acyl-PE). At this point, the N-acyl-PE molecule may function as a membrane-associated signaling or structural lipid. However, it can also be routed back into central metabolism. Glycerophosphoryl diester phosphodiesterase hydrolyzes the compound to yield 1-acyl-sn-glycerol 3-phosphate, ethanolamine, and a proton. The liberated ethanolamine is further catabolized by ethanolamine ammonia-lyase, which converts it into acetaldehyde and ammonia. Acetaldehyde is then oxidized by acetaldehyde dehydrogenase in the presence of NAD⁺ and Coenzyme A to form acetyl-CoA, a core metabolic intermediate that feeds directly into the TCA cycle or glycolysis via the acetyl-CoA.

Pathway: 2-Acyl-sn-glycero-3-phosphoethanolamine (N-C16:0) metabolism (SMP0700099)